Naphthalene degradation in Bacillus cereus F
Subsystem of AGORA2 Bacillus cereus F, a genome-scale metabolic model of Bacillus cereus F, version 2.01. It holds 5 reactions and 5 genes.

reaction | equation | compartment | EC | gene rule | PMID
HSNOOX: salicylate,NADH:oxygen oxidoreductase | 4-Hydroxymethylsalicylate + 2 H+ + NADH + O2 -> 4-Hydroxymethylcatechol + CO2 + H2O + NAD+ | cytosol | 1.14.13.1 | MW1_RS10840 | -
MCREAOOX: salicylate,NADH:oxygen oxidoreductase | 2 H+ + m-Cresotic acid + NADH + O2 -> 4-Methylcatechol + CO2 + H2O + NAD+ | cytosol | 1.14.13.1 | MW1_RS10840 | -
NP2MSUCCS: Spore photoproduct lyase (EC 4.1.99.-) | 2-Methylnaphthalene + Fumarate -> Naphthyl-2-methyl-succinic acid | cytosol | 4.1.99.- | MW1_RS20825 or WP_000802119.1 | -
SNCOAT: Acetyl-CoA:acetoacetyl-CoA transferase, alpha subunit (EC 2.8.3.8) | Naphthyl-2-methyl-succinic acid + Succinyl-CoA <-> Naphthyl-2-methyl-succinyl-CoA + Succinate | cytosol | 2.8.3.- | MW1_RS11325 and MW1_RS11320 | -
SNOOX: salicylate,NADH:oxygen oxidoreductase | 3-Methylsalicylate + 2 H+ + NADH + O2 -> 3-Methylcatechol + CO2 + H2O + NAD+ | cytosol | 1.14.13.1 | MW1_RS10840 | -

Genes: MW1_RS10840, MW1_RS20825, WP_000802119.1, MW1_RS11325, MW1_RS11320